One subsystem of Lactobacillus reuteri strain 103o (Tjmoutinho/Lactobacillus), a genome-scale metabolic model of Limosilactobacillus reuteri: 58 reactions and 45 genes.
The model file names no subsystems; reactions are grouped by the subsystem or pathway that their identifiers have in BiGG, VMH, KEGG or MetaCyc, so a group may be only a fragment of its pathway.

reaction | equation | compartment | EC | gene rule | PMID
ATP phosphohydrolase (protein-secreting) | H2O + ATP → ADP + Phosphate + H+ | cytosol | 3.6.1.15, 3.6.1.3, 3.6.1.5 | 1598_._346_._peg_._1724 or 1598_._346_._peg_._2075 | -
guanosine-3',5'-bis(diphosphate) 3'-diphosphohydrolase | H2O + Guanosine 3',5'-bis(diphosphate) → PPi + GDP | cytosol | 3.1.7.2 | 1598_._346_._peg_._682 | -
ATP:AMP phosphotransferase | ATP + AMP + H+ ⇌ 2 ADP | cytosol | 2.7.4.3 | 1598_._346_._peg_._607 | -
2'-Deoxyguanosine 5'-triphosphate:oxydized-thioredoxin 2'-oxidoreductase | GTP + trdrd → H2O + dGTP + trdox | cytosol | 1.17.4.2 | 1598_._346_._peg_._1512 | -
ATP:dGDP phosphotransferase | ATP + dGDP ⇌ ADP + dGTP | cytosol | 2.7.4.6 | 1598_._346_._peg_._2074 | -
2'-Deoxyadenosine 5'-diphosphate:oxidized-thioredoxin 2'-oxidoreductase | ADP + trdrd ⇌ H2O + dADP + trdox | cytosol | 1.17.4.1 | 1598_._346_._peg_._665 and 1598_._346_._peg_._916 and 1598_._346_._peg_._917 | -
ATP:dAMP phosphotransferase | ATP + H+ + dAMP ⇌ ADP + dADP | cytosol | 2.7.4.11, 2.7.4.3 | 1598_._346_._peg_._607 | -
ATP:dADP phosphotransferase | ATP + dADP ⇌ ADP + dATP | cytosol | 2.7.4.6 | 1598_._346_._peg_._2074 | -
5-phosphoribosylamine:diphosphate phospho-alpha-D-ribosyltransferase (glutamate-amidating) | H2O + L-Glutamine + PRPP → PPi + L-Glutamate + H+ + 5-Phosphoribosylamine | cytosol | 2.4.2.14 | 1598_._346_._peg_._1358 | -
5-Phospho-D-ribosylamine:glycine ligase (ADP-forming) | ATP + Glycine + 5-Phosphoribosylamine → ADP + Phosphate + H+ + GAR | cytosol | 6.3.4.13 | 1598_._346_._peg_._1354 | -
10-Formyltetrahydrofolate:5'-phosphoribosylglycinamide formyltransferase | 10-Formyltetrahydrofolate + GAR ⇌ H+ + Tetrahydrofolate + N-Formyl-GAR | cytosol | 2.1.2.2 | 1598_._346_._peg_._1356 or 1598_._346_._peg_._1356 | -
10-Formyltetrahydrofolate:5'-phosphoribosyl-5-amino-4-imidazolecarboxamide formyltransferase | 10-Formyltetrahydrofolate + AICAR ⇌ Tetrahydrofolate + FAICAR | cytosol | 2.1.2.3 | 1598_._346_._peg_._1355 and 1598_._346_._peg_._1355 | -
IMP 1,2-hydrolase (decyclizing) | H2O + IMP ⇌ FAICAR | cytosol | 2.1.2.3, 3.5.4.10 | 1598_._346_._peg_._1355 and 1598_._346_._peg_._1355 | -
5'-Phosphoribosylformylglycinamide:L-glutamine amido-ligase (ADP-forming) | H2O + ATP + L-Glutamine + N-Formyl-GAR → ADP + Phosphate + L-Glutamate + H+ + 5'-Phosphoribosylformylglycinamidine | cytosol | 6.3.5.3 | 1598_._346_._peg_._1359 and 1598_._346_._peg_._1360 and 1598_._346_._peg_._1361 | -
2-(Formamido)-N1-(5-phosphoribosyl)acetamidine cyclo-ligase (ADP-forming) | ATP + 5'-Phosphoribosylformylglycinamidine ⇌ ADP + Phosphate + H+ + AIR | cytosol | 6.3.3.1 | 1598_._346_._peg_._1357 or 1598_._346_._peg_._1357 | -
ATP:GDP phosphotransferase | ATP + GDP ⇌ ADP + GTP | cytosol | 2.7.4.6 | 1598_._346_._peg_._2074 | -
Adenosine 5'-monophosphate phosphohydrolase | H2O + AMP → Phosphate + Adenosine | cytosol | 3.1.3.5 | 1598_._346_._peg_._1176 | -
Adenosine ribohydrolase | H2O + Adenosine ⇌ D-Ribose + Adenine | cytosol | 3.2.2.1, 3.2.2.7, 3.2.2.8 | 1598_._346_._peg_._1753 | -
Xanthosine ribohydrolase | H2O + Xanthosine ⇌ D-Ribose + XAN | cytosol | 3.2.2.1, 3.2.2.8 | 1598_._346_._peg_._1753 | -
Inosine ribohydrolase | H2O + Inosine ⇌ D-Ribose + HYXN | cytosol | 3.2.2.1, 3.2.2.2, 3.2.2.8 | 1598_._346_._peg_._1753 | -
Guanosine ribohydrolase | H2O + Guanosine ⇌ D-Ribose + Guanine | cytosol | 3.2.2.1, 3.2.2.8 | 1598_._346_._peg_._1753 | -
guanosine:phosphate alpha-D-ribosyltransferase | Phosphate + Guanosine ⇌ Guanine + Ribose 1-phosphate | cytosol | 2.4.2.1, 2.4.2.15 | 1598_._346_._peg_._1384 | -
GMP:diphosphate 5-phospho-alpha-D-ribosyltransferase | PRPP + Guanine → PPi + H+ + GMP | cytosol | 2.4.2.22, 2.4.2.7, 2.4.2.8 | 1598_._346_._peg_._1021 or 1598_._346_._peg_._2010 | -
inosine-5'-phosphate:NADP+ oxidoreductase (aminating) | NADPH + 2 H+ + GMP → NADP + NH3 + IMP | cytosol | 1.6.6.8, 1.7.1.7 | 1598_._346_._peg_._1101 | -
IMP:L-aspartate ligase (GDP-forming) | GTP + L-Aspartate + IMP → Phosphate + GDP + 2 H+ + Adenylosuccinate | cytosol | 6.3.4.4 | 1598_._346_._peg_._1100 | -
N6-(1,2-dicarboxyethyl)AMP AMP-lyase (fumarate-forming) | Adenylosuccinate ⇌ AMP + Fumarate | cytosol | 4.3.2.2 | 1598_._346_._peg_._1363 or 1598_._346_._peg_._1363 | -
1-(5'-Phosphoribosyl)-5-amino-4-(N-succinocarboxamide)-imidazole AMP-lyase | SAICAR ⇌ H+ + Fumarate + AICAR | cytosol | 4.3.2.2 | 1598_._346_._peg_._1363 or 1598_._346_._peg_._1363 | -
Inosine 5'-monophosphate phosphohydrolase | H2O + IMP → Phosphate + Inosine | cytosol | 3.1.3.5, 3.1.3.99 | 1598_._346_._peg_._1176 | -
inosine:phosphate alpha-D-ribosyltransferase | Phosphate + Inosine ⇌ HYXN + Ribose 1-phosphate | cytosol | 2.4.2.1, 2.4.2.15 | 1598_._346_._peg_._1384 | -
IMP:diphosphate phospho-D-ribosyltransferase | PRPP + HYXN → PPi + H+ + IMP | cytosol | 2.4.2.8 | 1598_._346_._peg_._1021 or 1598_._346_._peg_._2010 | -
IMP:NAD+ oxidoreductase | H2O + NAD + IMP ⇌ NADH + H+ + XMP | cytosol | 1.1.1.205 | 1598_._346_._peg_._1382 | -
Xanthosine 5'-phosphate phosphohydrolase | H2O + XMP → Phosphate + Xanthosine | cytosol | 3.1.3.5 | 1598_._346_._peg_._1176 | -
Xanthosine:orthophosphate ribosyltransferase | Phosphate + Xanthosine ⇌ XAN + Ribose 1-phosphate | cytosol | 2.4.2.-, 2.4.2.1 | 1598_._346_._peg_._1384 | -
XMP:pyrophosphate phosphoribosyltransferase | PRPP + XAN → PPi + H+ + XMP | cytosol | 2.4.2.22, 2.4.2.8 | (1598_._346_._peg_._1021 or 1598_._346_._peg_._2010) or 1598_._346_._peg_._452 | -
Adenosine:phosphate alpha-D-ribosyltransferase | Phosphate + Adenosine ⇌ Adenine + Ribose 1-phosphate | cytosol | 2.4.2.1 | 1598_._346_._peg_._1384 | -
AMP:diphosphate phospho-D-ribosyltransferase | PRPP + Adenine → PPi + AMP + H+ | cytosol | 2.4.2.7, 2.4.2.8 | 1598_._346_._peg_._1497 | -
Deoxyadenosine:orthophosphate ribosyltransferase | Phosphate + Deoxyadenosine ⇌ Adenine + deoxyribose-1-phosphate | cytosol | 2.4.2.1 | 1598_._346_._peg_._1384 | -
Deoxyguanosine:orthophosphate ribosyltransferase | Phosphate + Deoxyguanosine ⇌ Guanine + deoxyribose-1-phosphate | cytosol | 2.4.2.1, 2.4.2.4 | 1598_._346_._peg_._1384 | -
Deoxyinosine:orthophosphate ribosyltransferase | Phosphate + Deoxyinosine ⇌ HYXN + deoxyribose-1-phosphate | cytosol | 2.4.2.1, 2.4.2.4 | 1598_._346_._peg_._1384 | -
urate-3-ribonucleoside:phosphate D-ribosyltransferase | Phosphate + Urate-3-ribonucleoside ⇌ Urate + Ribose 1-phosphate | cytosol | 2.4.2.16 | 1598_._346_._peg_._1385 | -
Guanosine 5'-monophosphate phosphohydrolase | H2O + GMP → Phosphate + Guanosine | cytosol | 3.1.3.5 | 1598_._346_._peg_._1176 | -
ATP:GMP phosphotransferase | ATP + H+ + GMP ⇌ ADP + GDP | cytosol | 2.7.4.8 | (1598_._346_._peg_._1737 or 1598_._346_._peg_._1826) or (1598_._346_._peg_._1737 or 1598_._346_._peg_._1826) | -
ATP:adenosine 5'-phosphotransferase | ATP + Adenosine ⇌ ADP + AMP + H+ | cytosol | 2.7.1.20, 2.7.1.74 | 1598_._346_._peg_._2131 | -
1-(5-Phosphoribosyl)-5-amino-4-carboxyimidazole:L-aspartate ligase (ADP-forming) | ATP + L-Aspartate + 5'-Phosphoribosyl-4-carboxy-5-aminoimidazole → ADP + Phosphate + H+ + SAICAR | cytosol | 6.3.2.6 | 1598_._346_._peg_._1362 or 1598_._346_._peg_._1357 | -
ATP:IDP phosphotransferase | ATP + IDP ⇌ ADP + ITP | cytosol | 2.7.4.6 | 1598_._346_._peg_._2074 | -
ADPribose ribophosphohydrolase | H2O + ADPribose → AMP + 2 H+ + ribose-5-phosphate | cytosol | 3.6.1.-, 3.6.1.13, 3.6.1.21 | 1598_._346_._peg_._1268 or 1598_._346_._peg_._2198 | -
ATP:GTP 3'-diphosphotransferase | ATP + GTP ⇌ AMP + 2 H+ + Guanosine 5'-triphosphate,3'-diphosphate | cytosol | 2.7.6.5 | 1598_._346_._peg_._682 or 1598_._346_._peg_._1423 | -
Urea amidohydrolase | H2O + 2 H+ + Urea → CO2 + 2 NH3 | cytosol | 3.5.1.5 | (1598_._346_._peg_._417 and 1598_._346_._peg_._418 and 1598_._346_._peg_._419) or (1598_._346_._peg_._421 and 1598_._346_._peg_._422) | -
2'-Deoxyguanosine 5'-diphosphate:oxidized-thioredoxin 2'-oxidoreductase | GDP + trdrd → H2O + dGDP + trdox | cytosol | 1.17.4.1 | 1598_._346_._peg_._665 and 1598_._346_._peg_._916 and 1598_._346_._peg_._917 | -
ATP:(d)GMP phosphotransferase | ATP + H+ + dGMP ⇌ ADP + dGDP | cytosol | 2.7.4.12, 2.7.4.8 | (1598_._346_._peg_._1737 or 1598_._346_._peg_._1826) or (1598_._346_._peg_._1737 or 1598_._346_._peg_._1826) | -
ATP:carbamate phosphotransferase | ATP + CO2 + NH3 ⇌ ADP + 2 H+ + Carbamoylphosphate | cytosol | 2.7.2.2 | 1598_._346_._peg_._639 | -
5-Hydroxyisourate amidohydrolase | H2O + 5-Hydroxyisourate → H+ + 5-Hydroxy-2-oxo-4-ureido-2,5-dihydro-1H-imidazole-5-carboxylate | cytosol | 3.5.2.17 | 1598_._346_._peg_._1375 | -
rxn04457 | 5-Hydroxy-2-oxo-4-ureido-2,5-dihydro-1H-imidazole-5-carboxylate → CO2 + (R)-Allantoin | cytosol | - | - | -
2'-Deoxyadenosine 5'-triphosphate:oxydized-thioredoxin 2'-oxidoreductase | ATP + trdrd → H2O + dATP + trdox | cytosol | 1.17.4.2 | 1598_._346_._peg_._1512 | -
2'-Deoxyguanosine 5'-monophosphate phosphohydrolase | H2O + dGMP → Phosphate + Deoxyguanosine | cytosol | 3.1.3.5 | 1598_._346_._peg_._1176 | -
ATP:deoxyguanosine 5'-phosphotransferase | ATP + Deoxyguanosine ⇌ ADP + H+ + dGMP | cytosol | 2.7.1.113 | ((1598_._346_._peg_._135 or 1598_._346_._peg_._1545) and (1598_._346_._peg_._135 or 1598_._346_._peg_._1545)) or (1598_._346_._peg_._135 or 1598_._346_._peg_._1545) | -
ATP:deoxyadenosine 5'-phosphotransferase | ATP + Deoxyadenosine ⇌ ADP + H+ + dAMP | cytosol | 2.7.1.76 | (1598_._346_._peg_._135 or 1598_._346_._peg_._1545) and (1598_._346_._peg_._135 or 1598_._346_._peg_._1545) | -
2'-Deoxyadenosine 5'-monophosphate phosphohydrolase | H2O + dAMP → Phosphate + Deoxyadenosine | cytosol | 3.1.3.5 | 1598_._346_._peg_._1176 | -

Subsystem: Purine metabolism